# Thiamine metabolism - Microbacterium sp. SGAir0570
KEGG pathway mics00730
Organism: Microbacterium sp. SGAir0570 (Prokaryotes > Bacteria > Actinomycetota > Microbacterium)
Projected from a reference pathway through KEGG orthologs, so not all of it need apply to this organism.
Class: Metabolism > Metabolism of cofactors and vitamins

Reactions
Thiamin monophosphate => Thiamin diphosphate. ATP + Thiamin monophosphate <=> ADP + Thiamin diphosphate (R00617, EC 2.7.4.16). Catalysed by thiamine-monophosphate kinase: thiL (C1N74_07435).
Thiamin monophosphate => Thiamine. Thiamin monophosphate + H2O <=> Thiamine + Orthophosphate (R02135, EC 3.1.3.1, 3.1.3.100). Catalysed by alkaline phosphatase: C1N74_12835; ribosome biogenesis GTPase / thiamine phosphate phosphatase: rsgA (C1N74_11900).
5-(2-Hydroxyethyl)-4-methylthiazole => 4-Methyl-5-(2-phosphooxyethyl)thiazole. ATP + 5-(2-Hydroxyethyl)-4-methylthiazole <=> ADP + 4-Methyl-5-(2-phosphooxyethyl)thiazole (R04448, EC 2.7.1.50). Catalysed by hydroxyethylthiazole kinase: C1N74_02410.
Thiamin diphosphate => Thiamin monophosphate. Thiamin diphosphate + H2O <=> Thiamin monophosphate + Orthophosphate (R00615, EC 3.6.1.-). Catalysed by ribosome biogenesis GTPase / thiamine phosphate phosphatase: rsgA.
Thiamin diphosphate => Thiamin triphosphate. Thiamin diphosphate + ADP <=> Thiamin triphosphate + AMP (R11319, EC 2.7.4.3). Catalysed by adenylate kinase: C1N74_13990.
D-Glyceraldehyde 3-phosphate + Pyruvate => 1-Deoxy-D-xylulose 5-phosphate. Pyruvate + D-Glyceraldehyde 3-phosphate <=> 1-Deoxy-D-xylulose 5-phosphate + CO2 (R05636, EC 2.2.1.7). Catalysed by 1-deoxy-D-xylulose-5-phosphate synthase: dxs (C1N74_06620).
[Enzyme]-cysteine + L-Cysteine => [Enzyme]-S-sulfanylcysteine. [Enzyme]-cysteine + L-Cysteine <=> [Enzyme]-S-sulfanylcysteine + L-Alanine (R07460, EC 2.8.1.7). Catalysed by cysteine desulfurase: C1N74_07795, C1N74_09050.
